Pyrimidine synthesis in Alcaligenes faecalis subsp. faecalis NCIB 8687
Subsystem of AGORA 1.03 Alcaligenes faecalis subsp. faecalis NCIB 8687, a genome-scale metabolic model of Alcaligenes faecalis subsp. faecalis NCIB 8687. It holds 12 reactions and 17 genes.

- 2 ATP + L-glutamine + H2O + Bicarbonate -> 2 ADP + Carbamoyl phosphate + L-glutamate(1-) + 2 H+ + phosphate in the cytosol. Carbamoyl-Phosphate Synthase (Glutamine-Hydrolysing) (EC 6.3.5.5), encoded by 1156918.4.peg.2268 or 1156918.4.peg.2269.
- L-aspartate(1-) + Carbamoyl phosphate -> N-Carbamoyl-L-aspartate + H+ + phosphate in the cytosol. aspartate carbamoyltransferase (EC 2.1.3.2), encoded by 1156918.4.peg.214.
- (S)-dihydroorotate + H2O <-> N-Carbamoyl-L-aspartate + H+ in the cytosol. Dihydroorotase (EC 3.5.2.3), encoded by 1156918.4.peg.1156 or 1156918.4.peg.2123.
- ATP + L-glutamine + H2O + UTP -> ADP + CTP + L-glutamate(1-) + 2 H+ + phosphate in the cytosol. CTP Synthase (Glutamine) (EC 6.3.4.2), encoded by 1156918.4.peg.928.
- (S)-dihydroorotate + Ubiquinone-8 -> Orotate + Ubiquinol-8 in the cytosol. dihydoorotic acid dehydrogenase (quinone8), encoded by g.24921.CDS.2179.
- Orotate + 5-Phospho-alpha-D-ribose 1-diphosphate -> Orotidine 5-phosphate + Diphosphate in the cytosol. Orotidine-5-phosphate pyrophosphate phosphoribosyltransferase, encoded by 1156918.4.peg.1513.
- H+ + Orotidine 5-phosphate -> CO2 + UMP in the cytosol. Orotidine-5-Phosphate Decarboxylase (EC 4.1.1.23), encoded by 1156918.4.peg.1717.
- (S)-dihydroorotate + Menaquinone 8 -> Menaquinol 8 + Orotate in the cytosol. dihydroorotic acid (menaquinone-8), encoded by g.24921.CDS.2179.
- (S)-dihydroorotate + Fumarate -> Orotate + Succinate in the cytosol. Fumarate dependent DHORD (EC 1.3.98.1), encoded by 1156918.4.peg.2149.
- GTP + Thymidine -> dTMP + GDP + H+ in the cytosol. thymidine kinase GTPThymidine, no gene assigned.
- ATP + Uridine -> ADP + H+ + UMP in the cytosol. Uridine Kinase (ATP:Uridine) (EC 2.7.1.213, 2.7.1.48), no gene assigned.
- alpha-D-Ribose 5-phosphate + uracil <-> H2O + Pseudouridine 5-phosphate in the cytosol. yUMP synthetase, encoded by ((g.24921.CDS.414 or g.24921.CDS.708) and (g.24921.CDS.1183)) or ((g.24921.CDS.1787) and (g.24921.CDS.1794) and (g.24921.CDS.561) and (g.24921.CDS.1318)).

Genes: 1156918.4.peg.214, 1156918.4.peg.2268, 1156918.4.peg.2269, 1156918.4.peg.928, g.24921.CDS.2179, 1156918.4.peg.2149, 1156918.4.peg.1156, 1156918.4.peg.2123, 1156918.4.peg.1717, 1156918.4.peg.1513, g.24921.CDS.414, g.24921.CDS.708, g.24921.CDS.1183, g.24921.CDS.1787, g.24921.CDS.1794, g.24921.CDS.561, g.24921.CDS.1318